One subsystem of Lactobacillus brevis strain TMW 1.2113 (Tjmoutinho/Lactobacillus), a genome-scale metabolic model of Levilactobacillus brevis: 3 reactions and 1 gene.
The model file names no subsystems; reactions are grouped by the subsystem or pathway that their identifiers have in BiGG, VMH, KEGG or MetaCyc, so a group may be only a fragment of its pathway.

reaction | equation | compartment | EC | gene rule | PMID
rxn07680 | NAD + 3-Hydroxy-OPC8-CoA <-> NADH + H+ + 3-Oxo-OPC8-CoA | cytosol | 1.1.1.211, 1.1.1.35 | 1580__SBML_DOTvSBML_DOT__peg_._2013 | -
rxn07688 | NAD + 3-Hydroxy-OPC4-CoA <-> NADH + H+ + 3-Oxo-OPC4-CoA | cytosol | 1.1.1.211, 1.1.1.35 | 1580__SBML_DOTvSBML_DOT__peg_._2013 | -
rxn07684 | NAD + 3-Hydroxy-OPC6-CoA <-> NADH + H+ + 3-Oxo-OPC6-CoA | cytosol | 1.1.1.211, 1.1.1.35 | 1580__SBML_DOTvSBML_DOT__peg_._2013 | -

Subsystem: alpha-Linolenic acid metabolism